109328.8 (emmamglass/ProbioticsAndWomensHealth): genome-scale metabolic model of Leptotrichia trevisanii
File 109328.8.sbml in the GitHub repository emmamglass/ProbioticsAndWomensHealth.

The model has 889 reactions, 945 metabolites and 679 genes. Metabolites by compartment: cytosol 896, extracellular 49.
The model file names no subsystems; reactions are grouped by the subsystem or pathway that their identifiers have in BiGG, VMH, KEGG or MetaCyc, so a group may be only a fragment of its pathway.

Subsystems (reactions, genes):
- Reactions with no subsystem: 72, 82
- Purine metabolism: 63, 59
- Pyrimidine metabolism: 57, 43
- Exchange and demand reactions: 50, 0
- Transport: 44, 0
- Porphyrin and chlorophyll metabolism: 38, 37
- Fatty acid biosynthesis: 32, 17
- Glycolysis / Gluconeogenesis: 29, 42
- Cysteine and methionine metabolism: 22, 26
- Glycine, serine and threonine metabolism: 19, 19
- Arginine and proline metabolism: 18, 18
- Phenylalanine, tyrosine and tryptophan biosynthesis: 17, 18
- Lipopolysaccharide biosynthesis: 17, 22
- Starch and sucrose metabolism: 16, 22
- Valine, leucine and isoleucine biosynthesis: 16, 9
- Galactose metabolism: 14, 22
- One carbon pool by folate: 14, 12
- Ubiquinone and other terpenoid-quinone biosynthesis: 14, 14
- Amino sugar and nucleotide sugar metabolism: 13, 13
- Pantothenate and CoA biosynthesis: 13, 12
- Glycerophospholipid metabolism: 13, 15
- Pentose phosphate pathway: 12, 22
- Nicotinate and nicotinamide metabolism: 12, 14
- Riboflavin metabolism: 11, 16
- Lysine biosynthesis: 11, 15
- Alanine, aspartate and glutamate metabolism: 11, 15
- Folate biosynthesis: 10, 8
- Histidine metabolism: 10, 12
- Fructose and mannose metabolism: 10, 21
- Terpenoid backbone biosynthesis: 10, 7
- Pyruvate metabolism: 9, 14
- Vitamin B6 metabolism: 9, 4
- Valine, leucine and isoleucine degradation: 9, 4
- Drug metabolism - other enzymes: 8, 9
- Glycerolipid metabolism: 8, 10
- Peptidoglycan biosynthesis: 6, 9
- Phenylalanine metabolism: 6, 12
- Glucosinolate biosynthesis: 6, 1
- Pentose and glucuronate interconversions: 5, 6
- Streptomycin biosynthesis: 5, 9
- Selenocompound metabolism: 5, 17
- Propanoate metabolism: 5, 8
- Glyoxylate and dicarboxylate metabolism: 5, 6
- Fatty Acid Degradation: 5, 3
- Nitrogen metabolism: 5, 10
- Citrate cycle (TCA cycle): 5, 5
- Thiamine metabolism: 4, 4
- Glutathione metabolism: 4, 3
- D-Glutamine and D-glutamate metabolism: 3, 3
- Biotin metabolism: 3, 6
- Aminobenzoate degradation: 3, 3
- Butanoate metabolism: 3, 5
- Methane metabolism: 3, 4
- fatty acid beta-oxidation II (peroxisome): 3, 1
- Drug metabolism - cytochrome P450: 3, 1
- Tryptophan metabolism: 3, 4
- Sulfur metabolism: 3, 2
- Nitrotoluene degradation: 3, 2
- Ascorbate and aldarate metabolism: 2, 8
- D-Alanine metabolism: 2, 4
- Metabolism of xenobiotics by cytochrome P450: 2, 3
- Cyanoamino acid metabolism: 2, 1
- Phenylpropanoid biosynthesis: 2, 2
- Carbon fixation in photosynthetic organisms: 2, 9
- Aminoacyl-tRNA biosynthesis: 2, 3
- Taurine and hypotaurine metabolism: 2, 4
- Lipoic acid metabolism: 2, 1
- Sphingolipid metabolism: 2, 2
- Chloroalkane and chloroalkene degradation: 2, 4
- Naphthalene degradation: 2, 2
- Butirosin and neomycin biosynthesis: 2, 1
- pyoverdine I biosynthesis: 2, 0
- Benzoate degradation: 1, 4
- Lysine degradation: 1, 1
- Carbon fixation pathways in prokaryotes: 1, 1
- pyruvate fermentation to acetate and lactate I: 1, 4
- Biosynthesis of ansamycins: 1, 7
- glycerol degradation V: 1, 3
- Inositol phosphate metabolism: 1, 2
- Biosynthesis of unsaturated fatty acids: 1, 2
- beta-Alanine metabolism: 1, 1
- superpathway of seleno-compound metabolism: 1, 1
- Glycosphingolipid biosynthesis - ganglio series: 1, 1
- superpathway of cytosolic glycolysis (plants), pyruvate dehydrogenase and TCA cycle: 1, 1
- lactose degradation II: 1, 1
- Tyrosine metabolism: 1, 2
- Retinol metabolism: 1, 1
- Kdo transfer to lipid IVA III (Chlamydia): 1, 4
- Limonene and pinene degradation: 1, 3
- Caprolactam degradation: 1, 3
- Chlorocyclohexane and chlorobenzene degradation: 1, 1
- Steroid hormone biosynthesis: 1, 1
- N-Glycan biosynthesis: 1, 1
- Styrene degradation: 1, 1
- trehalose degradation I (low osmolarity): 1, 2
- molybdenum cofactor biosynthesis: 1, 2
- Biosynthesis of siderophore group nonribosomal peptides: 1, 1
- Phosphonate and phosphinate metabolism: 1, 1
- superpathway of (Kdo)2-lipid A biosynthesis: 1, 1
- Synthesis and degradation of ketone bodies: 1, 1
- mannosylfructose biosynthesis: 1, 1
- L-methionine biosynthesis IV (archaea): 1, 0
- L-lysine biosynthesis I: 1, 0
- iron reduction and absorption: 1, 0
- assimilatory sulfate reduction II: 1, 0
- hydrogen production I: 1, 0

Biomass reaction Biomass Reaction: 0.4 Protein biosynthesis + 0.15 RNA transcription + 0.05 DNA replication + 0.05 Lipid + 0.2 Cofactor Pool + 20 H2O + 20 ATP => Biomass + 20 ADP + 20 Phosphate